One subsystem of ModelinRefCondition_fprica (SystemsBioinformatics/cbmpy), a genome-scale metabolic model of an organism or community that the file does not name: 23 reactions.
The model file names no subsystems; reactions are grouped by the subsystem or pathway that their identifiers have in BiGG, VMH, KEGG or MetaCyc, so a group may be only a fragment of its pathway.

reaction | equation | compartment | EC | gene rule | PMID
Na+/glutamate symport (periplasm) | L-Glutamate [periplasm] + Sodium [periplasm] -> L-Glutamate [cytosol] + Sodium [cytosol] | several | - | - | -
hydrogen transport | H2 [periplasm] <-> H2 [cytosol] | several | - | - | -
manganese (Mn+2) transport in via proton symport (periplasm) | H+ [periplasm] + Mn2+ [periplasm] -> H+ [cytosol] + Mn2+ [cytosol] | several | - | - | -
Bicarbonate transport via ABC system (periplasm) | ATP [cytosol] + H2O [cytosol] + Bicarbonate [periplasm] -> ADP [cytosol] + H+ [cytosol] + Bicarbonate [cytosol] + Phosphate [cytosol] | several | - | - | -
Bicarbonate transport (Na/HCO3 cotransport periplasme) | Sodium [periplasm] + Bicarbonate [periplasm] -> Bicarbonate [cytosol] + Sodium [cytosol] | several | - | - | -
L-histidine transport via ABC system (periplasm) | ATP [cytosol] + H2O [cytosol] + L-Histidine [periplasm] -> ADP [cytosol] + H+ [cytosol] + Phosphate [cytosol] + L-Histidine [cytosol] | several | 3.6.3.21 | - | -
putrescine transport in via proton symport | H+ [periplasm] + Putrescine [periplasm] -> H+ [cytosol] + Putrescine [cytosol] | several | - | - | -
L-proline transport via ABC system (periplasm) | ATP [cytosol] + H2O [cytosol] + L-Proline [periplasm] -> ADP [cytosol] + H+ [cytosol] + Phosphate [cytosol] + L-Proline [cytosol] | several | - | - | -
acetate reversible transport via proton symport (periplasm) | H+ [periplasm] + Acetate [periplasm] <-> H+ [cytosol] + Acetate [cytosol] | several | - | - | -
L-alanine transport via ABC system (periplasm) | ATP [cytosol] + H2O [cytosol] + L-Alanine [periplasm] -> ADP [cytosol] + H+ [cytosol] + Phosphate [cytosol] + L-Alanine [cytosol] | several | - | - | -
D-glucose transport in via proton symport (periplasm) | H+ [periplasm] + D-Glucose [periplasm] <-> D-Glucose [cytosol] + H+ [cytosol] | several | - | - | -
putrescine transport via ABC system (periplasm) | ATP [cytosol] + H2O [cytosol] + Putrescine [periplasm] -> ADP [cytosol] + H+ [cytosol] + Phosphate [cytosol] + Putrescine [cytosol] | several | 3.6.3.31 | - | -
L-leucine transport via ABC system (periplasm) | ATP [cytosol] + H2O [cytosol] + L-Leucine [periplasm] -> ADP [cytosol] + H+ [cytosol] + Phosphate [cytosol] + L-Leucine [cytosol] | several | - | - | -
CO2 transport via diffusion ( cytosol to periplasm ) | CO2 [cytosol] -> CO2 [periplasm] | several | - | - | -
L-arginine transport via ABC system (periplasm) | ATP [cytosol] + H2O [cytosol] + L-Arginine [periplasm] -> ADP [cytosol] + H+ [cytosol] + Phosphate [cytosol] + L-Arginine [cytosol] | several | 3.6.3.21 | - | -
co transport via diffusion (periplasm to cytosol) | Carbon monoxide [periplasm] <-> Carbon monoxide [cytosol] | several | - | - | -
L-lysine transport via ABC system (periplasm) | ATP [cytosol] + H2O [cytosol] + L-Lysine [periplasm] -> ADP [cytosol] + H+ [cytosol] + Phosphate [cytosol] + L-Lysine [cytosol] | several | 3.6.3.21 | - | -
calcium transport via ABC system (periplasm) | ATP [cytosol] + H2O [cytosol] + Calcium [periplasm] -> ADP [cytosol] + H+ [cytosol] + Phosphate [cytosol] + Calcium [cytosol] | several | 3.6.3, 3.6.3.8 | - | -
Nitrate transport via ABC system (periplasm) | ATP [cytosol] + H2O [cytosol] + Nitrate [periplasm] -> ADP [cytosol] + H+ [cytosol] + Phosphate [cytosol] + Nitrate [cytosol] | several | 3.6.3.26 | - | -
spermidine transport via ABC system (periplasm) | ATP [cytosol] + H2O [cytosol] + Spermidine [periplasm] -> ADP [cytosol] + H+ [cytosol] + Phosphate [cytosol] + Spermidine [cytosol] | several | 3.6.3.31 | - | -
H2O transport via diffusion (periplasm) | H2O [periplasm] <-> H2O [cytosol] | several | - | - | -
L-glutamine transport via ABC system (periplasm) | ATP [cytosol] + H2O [cytosol] + L-Glutamine [periplasm] -> ADP [cytosol] + H+ [cytosol] + Phosphate [cytosol] + L-Glutamine [cytosol] | several | 3.6.3.21 | - | -
Cyanate transport via proton symport (periplasm) | H+ [periplasm] + Cyanate [periplasm] -> H+ [cytosol] + Cyanate [cytosol] | several | - | - | -

Subsystem: Transport, Inner Membrane